Mada85 (Talon-Jost/SynCom): palmitate biosynthesis II (type II fatty acid synthase) (part 1 of 2)
Organism: an organism or community that the file does not name
96 reactions and 18 genes.

- ATP + CoA + Butyrate => PPi + H+ + AMP + Butyryl-CoA in the cytosol. Butanoate:CoA ligase (AMP-forming) (EC 6.2.1.2, 6.2.1.3), encoded by gnl_DSMZ_unitig_0_quiver_consensus_1211454_1209952 or gnl_DSMZ_unitig_0_quiver_consensus_3286483_3284906 or gnl_DSMZ_unitig_0_quiver_consensus_3289985_3288405 or gnl_DSMZ_unitig_0_quiver_consensus_516706_518142 or gnl_DSMZ_unitig_0_quiver_consensus_912892_911357. KEGG R01176; MetaNetX MNXR106852.
- ATP + CoA + Palmitate => PPi + H+ + AMP + Palmitoyl-CoA in the cytosol. Palmitate:CoA ligase (AMP-forming) (EC 6.2.1.2, 6.2.1.3), encoded by gnl_DSMZ_unitig_0_quiver_consensus_1211454_1209952 or gnl_DSMZ_unitig_0_quiver_consensus_3286483_3284906 or gnl_DSMZ_unitig_0_quiver_consensus_3289985_3288405 or gnl_DSMZ_unitig_0_quiver_consensus_516706_518142 or gnl_DSMZ_unitig_0_quiver_consensus_912892_911357. KEGG R01280; MetaNetX MNXR99153.
- ATP + CoA + fa1 => PPi + AMP + fa1coa in the cytosol. FACOAL140(ISO) (EC 6.2.1.2, 6.2.1.3), encoded by gnl_DSMZ_unitig_0_quiver_consensus_1211454_1209952 or gnl_DSMZ_unitig_0_quiver_consensus_3286483_3284906 or gnl_DSMZ_unitig_0_quiver_consensus_3289985_3288405 or gnl_DSMZ_unitig_0_quiver_consensus_516706_518142 or gnl_DSMZ_unitig_0_quiver_consensus_912892_911357.
- ATP + CoA + fa4 => PPi + AMP + fa4coa in the cytosol. FACOAL150(anteiso) (EC 6.2.1.2, 6.2.1.3), encoded by gnl_DSMZ_unitig_0_quiver_consensus_1211454_1209952 or gnl_DSMZ_unitig_0_quiver_consensus_3286483_3284906 or gnl_DSMZ_unitig_0_quiver_consensus_3289985_3288405 or gnl_DSMZ_unitig_0_quiver_consensus_516706_518142 or gnl_DSMZ_unitig_0_quiver_consensus_912892_911357.
- ATP + CoA + fa3 => PPi + AMP + fa3coa in the cytosol. FACOAL150(ISO) (EC 6.2.1.2, 6.2.1.3), encoded by gnl_DSMZ_unitig_0_quiver_consensus_1211454_1209952 or gnl_DSMZ_unitig_0_quiver_consensus_3286483_3284906 or gnl_DSMZ_unitig_0_quiver_consensus_3289985_3288405 or gnl_DSMZ_unitig_0_quiver_consensus_516706_518142 or gnl_DSMZ_unitig_0_quiver_consensus_912892_911357.
- ATP + CoA + fa6 => PPi + AMP + fa6coa in the cytosol. FACOAL160(ISO) (EC 6.2.1.2, 6.2.1.3), encoded by gnl_DSMZ_unitig_0_quiver_consensus_1211454_1209952 or gnl_DSMZ_unitig_0_quiver_consensus_3286483_3284906 or gnl_DSMZ_unitig_0_quiver_consensus_3289985_3288405 or gnl_DSMZ_unitig_0_quiver_consensus_516706_518142 or gnl_DSMZ_unitig_0_quiver_consensus_912892_911357.
- ATP + CoA + fa12 => PPi + AMP + fa12coa in the cytosol. FACOAL170(anteiso) (EC 6.2.1.2, 6.2.1.3), encoded by gnl_DSMZ_unitig_0_quiver_consensus_1211454_1209952 or gnl_DSMZ_unitig_0_quiver_consensus_3286483_3284906 or gnl_DSMZ_unitig_0_quiver_consensus_3289985_3288405 or gnl_DSMZ_unitig_0_quiver_consensus_516706_518142 or gnl_DSMZ_unitig_0_quiver_consensus_912892_911357.
- ATP + CoA + fa11 => PPi + AMP + fa11coa in the cytosol. FACOAL170(ISO) (EC 6.2.1.2, 6.2.1.3), encoded by gnl_DSMZ_unitig_0_quiver_consensus_1211454_1209952 or gnl_DSMZ_unitig_0_quiver_consensus_3286483_3284906 or gnl_DSMZ_unitig_0_quiver_consensus_3289985_3288405 or gnl_DSMZ_unitig_0_quiver_consensus_516706_518142 or gnl_DSMZ_unitig_0_quiver_consensus_912892_911357.
- H+ + NADH + (2E)-Dodecenoyl-[acp] => NAD + Dodecanoyl-ACP in the cytosol. Dodecanoyl-[acyl-carrier protein]:malonyl-CoA C-acyltransferase(decarboxylating, oxoacyl- and enoyl-reducing) (EC 2.3.1.86), encoded by gnl_DSMZ_unitig_0_quiver_consensus_1211454_1209952 or gnl_DSMZ_unitig_0_quiver_consensus_1603439_1601883 or gnl_DSMZ_unitig_0_quiver_consensus_1694749_1694015 or gnl_DSMZ_unitig_0_quiver_consensus_230616_232151 or gnl_DSMZ_unitig_0_quiver_consensus_2468407_2469864 or gnl_DSMZ_unitig_0_quiver_consensus_3286444_3284924 or gnl_DSMZ_unitig_0_quiver_consensus_3290006_3288423 or gnl_DSMZ_unitig_0_quiver_consensus_516676_518130 or gnl_DSMZ_unitig_0_quiver_consensus_912853_911351. KEGG R04724; MetaNetX MNXR109080.
- H+ + Dodecanoyl-ACP + Malonyl-acyl-carrierprotein- => CO2 + 3-oxotetradecanoyl-acp + ACP in the cytosol. dodecanoyl-[acyl-carrier-protein]:malonyl-[acyl-carrier-protein] C-acyltransferase (decarboxylating) (EC 2.3.1.86), encoded by gnl_DSMZ_unitig_0_quiver_consensus_1211454_1209952 or gnl_DSMZ_unitig_0_quiver_consensus_1603439_1601883 or gnl_DSMZ_unitig_0_quiver_consensus_1950703_1951665 or gnl_DSMZ_unitig_0_quiver_consensus_1952090_1953304 or gnl_DSMZ_unitig_0_quiver_consensus_230616_232151 or gnl_DSMZ_unitig_0_quiver_consensus_2468407_2469864 or gnl_DSMZ_unitig_0_quiver_consensus_3286444_3284924 or gnl_DSMZ_unitig_0_quiver_consensus_3290006_3288423 or gnl_DSMZ_unitig_0_quiver_consensus_516676_518130 or gnl_DSMZ_unitig_0_quiver_consensus_912853_911351. KEGG R04726; MetaNetX MNXR109082.
- NADP + HMA <=> H+ + NADPH + 3-oxotetradecanoyl-acp in the cytosol. (3R)-3-Hydroxytetradecanoyl-[acyl-carrier-protein]:NADP+ oxidoreductase (EC 2.3.1.86), encoded by gnl_DSMZ_unitig_0_quiver_consensus_1211454_1209952 or gnl_DSMZ_unitig_0_quiver_consensus_1603439_1601883 or gnl_DSMZ_unitig_0_quiver_consensus_230616_232151 or gnl_DSMZ_unitig_0_quiver_consensus_2468407_2469864 or gnl_DSMZ_unitig_0_quiver_consensus_3286444_3284924 or gnl_DSMZ_unitig_0_quiver_consensus_3290006_3288423 or gnl_DSMZ_unitig_0_quiver_consensus_511825_511067 or gnl_DSMZ_unitig_0_quiver_consensus_516676_518130 or gnl_DSMZ_unitig_0_quiver_consensus_912853_911351. KEGG R04566; MetaNetX MNXR94944.
- H2O + Dodecanoyl-ACP => H+ + ACP + ddca in the cytosol. Dodecanoyl-[acyl-carrier-protein] hydrolase (EC 3.1.2.21), encoded by gnl_DSMZ_unitig_0_quiver_consensus_2976207_2978387 or gnl_DSMZ_unitig_0_quiver_consensus_3016166_3018358. KEGG R04014; MetaNetX MNXR108591.
- ATP + CoA + ddca => PPi + H+ + AMP + Lauroyl-CoA in the cytosol. acyl-coenzyme A ligase (EC 6.2.1.2, 6.2.1.3), encoded by gnl_DSMZ_unitig_0_quiver_consensus_1211454_1209952 or gnl_DSMZ_unitig_0_quiver_consensus_3286483_3284906 or gnl_DSMZ_unitig_0_quiver_consensus_3289985_3288405 or gnl_DSMZ_unitig_0_quiver_consensus_516706_518142 or gnl_DSMZ_unitig_0_quiver_consensus_912892_911357. MetaNetX MNXR120051.
- (R)-3-Hydroxybutanoyl-[acyl-carrier protein] => H2O + But-2-enoyl-[acyl-carrier protein] in the cytosol. (3R)-3-Hydroxybutanoyl-[acyl-carrier-protein] hydro-lyase (EC 4.2.1.59, 4.2.1.58, 4.2.1.60, 4.2.1.61), no gene assigned. KEGG R04428; MetaNetX MNXR94886.
- H+ + NADH + But-2-enoyl-[acyl-carrier protein] => NAD + Butyryl-ACP in the cytosol. Butyryl-[acyl-carrier protein]:malonyl-CoA C-acyltransferase(decarboxylating, oxoacyl- and enoyl-reducing) (EC 2.3.1.86), encoded by gnl_DSMZ_unitig_0_quiver_consensus_1211454_1209952 or gnl_DSMZ_unitig_0_quiver_consensus_1603439_1601883 or gnl_DSMZ_unitig_0_quiver_consensus_1694749_1694015 or gnl_DSMZ_unitig_0_quiver_consensus_230616_232151 or gnl_DSMZ_unitig_0_quiver_consensus_2468407_2469864 or gnl_DSMZ_unitig_0_quiver_consensus_3286444_3284924 or gnl_DSMZ_unitig_0_quiver_consensus_3290006_3288423 or gnl_DSMZ_unitig_0_quiver_consensus_516676_518130 or gnl_DSMZ_unitig_0_quiver_consensus_912853_911351. KEGG R04429; MetaNetX MNXR108883.
- H+ + Butyryl-ACP + Malonyl-acyl-carrierprotein- => CO2 + 3-Oxohexanoyl-[acp] + ACP in the cytosol. butyryl-[acyl-carrier protein]:malonyl-[acyl-carrier-protein] C-acyltransferase (decarboxylating) (EC 2.3.1.86), encoded by gnl_DSMZ_unitig_0_quiver_consensus_1211454_1209952 or gnl_DSMZ_unitig_0_quiver_consensus_1603439_1601883 or gnl_DSMZ_unitig_0_quiver_consensus_1950703_1951665 or gnl_DSMZ_unitig_0_quiver_consensus_1952090_1953304 or gnl_DSMZ_unitig_0_quiver_consensus_230616_232151 or gnl_DSMZ_unitig_0_quiver_consensus_2468407_2469864 or gnl_DSMZ_unitig_0_quiver_consensus_3286444_3284924 or gnl_DSMZ_unitig_0_quiver_consensus_3290006_3288423 or gnl_DSMZ_unitig_0_quiver_consensus_516676_518130 or gnl_DSMZ_unitig_0_quiver_consensus_912853_911351. KEGG R04952; MetaNetX MNXR109245.
- NADP + D-3-Hydroxyhexanoyl-[acp] <=> H+ + NADPH + 3-Oxohexanoyl-[acp] in the cytosol. (3R)-3-Hydroxyhexanoyl-[acyl-carrier-protein]:NADP+ oxidoreductase (EC 2.3.1.86), encoded by gnl_DSMZ_unitig_0_quiver_consensus_1211454_1209952 or gnl_DSMZ_unitig_0_quiver_consensus_1603439_1601883 or gnl_DSMZ_unitig_0_quiver_consensus_230616_232151 or gnl_DSMZ_unitig_0_quiver_consensus_2468407_2469864 or gnl_DSMZ_unitig_0_quiver_consensus_3286444_3284924 or gnl_DSMZ_unitig_0_quiver_consensus_3290006_3288423 or gnl_DSMZ_unitig_0_quiver_consensus_511825_511067 or gnl_DSMZ_unitig_0_quiver_consensus_516676_518130 or gnl_DSMZ_unitig_0_quiver_consensus_912853_911351. KEGG R04953; MetaNetX MNXR94952.
- (R)-3-Hydroxyacyl-[acyl-carrier protein] <=> H2O + But-2-enoyl-[acyl-carrier protein] in the cytosol. 3-hydroxyacyl-[acyl-carrier-protein] dehydratase (n-C4:0) (EC 4.2.1.59, 4.2.1.58, 4.2.1.60, 4.2.1.61), no gene assigned.
- D-3-Hydroxyhexanoyl-[acp] <=> H2O + (2E)-Hexenoyl-[acp] in the cytosol. (3R)-3-Hydroxybutanoyl-[acyl-carrier-protein] hydro-lyase (EC 2.3.1.86), encoded by gnl_DSMZ_unitig_0_quiver_consensus_1211454_1209952 or gnl_DSMZ_unitig_0_quiver_consensus_1603439_1601883 or gnl_DSMZ_unitig_0_quiver_consensus_230616_232151 or gnl_DSMZ_unitig_0_quiver_consensus_2468407_2469864 or gnl_DSMZ_unitig_0_quiver_consensus_3286444_3284924 or gnl_DSMZ_unitig_0_quiver_consensus_3290006_3288423 or gnl_DSMZ_unitig_0_quiver_consensus_516676_518130 or gnl_DSMZ_unitig_0_quiver_consensus_912853_911351. KEGG R04954; MetaNetX MNXR94887.
- H+ + NADH + (2E)-Hexenoyl-[acp] => NAD + Hexanoyl-ACP in the cytosol. Hexanoyl-[acyl-carrier protein]:malonyl-CoA C-acyltransferase(decarboxylating, oxoacyl- and enoyl-reducing) (EC 2.3.1.86), encoded by gnl_DSMZ_unitig_0_quiver_consensus_1211454_1209952 or gnl_DSMZ_unitig_0_quiver_consensus_1603439_1601883 or gnl_DSMZ_unitig_0_quiver_consensus_1694749_1694015 or gnl_DSMZ_unitig_0_quiver_consensus_230616_232151 or gnl_DSMZ_unitig_0_quiver_consensus_2468407_2469864 or gnl_DSMZ_unitig_0_quiver_consensus_3286444_3284924 or gnl_DSMZ_unitig_0_quiver_consensus_3290006_3288423 or gnl_DSMZ_unitig_0_quiver_consensus_516676_518130 or gnl_DSMZ_unitig_0_quiver_consensus_912853_911351. KEGG R04955; MetaNetX MNXR109246.
- H+ + Hexanoyl-ACP + Malonyl-acyl-carrierprotein- => CO2 + 3-oxooctanoyl-acp + ACP in the cytosol. hexanoyl-[acyl-carrier protein]:malonyl-[acyl-carrier-protein] C-acyltransferase (decarboxylating) (EC 2.3.1.86), encoded by gnl_DSMZ_unitig_0_quiver_consensus_1211454_1209952 or gnl_DSMZ_unitig_0_quiver_consensus_1603439_1601883 or gnl_DSMZ_unitig_0_quiver_consensus_1950703_1951665 or gnl_DSMZ_unitig_0_quiver_consensus_1952090_1953304 or gnl_DSMZ_unitig_0_quiver_consensus_230616_232151 or gnl_DSMZ_unitig_0_quiver_consensus_2468407_2469864 or gnl_DSMZ_unitig_0_quiver_consensus_3286444_3284924 or gnl_DSMZ_unitig_0_quiver_consensus_3290006_3288423 or gnl_DSMZ_unitig_0_quiver_consensus_516676_518130 or gnl_DSMZ_unitig_0_quiver_consensus_912853_911351. KEGG R04957; MetaNetX MNXR109248.
- NADP + (R)-3-Hydroxyoctanoyl-[acyl-carrier protein] <=> H+ + NADPH + 3-oxooctanoyl-acp in the cytosol. (3R)-3-Hydroxyoctanoyl-[acyl-carrier-protein]:NADP+ oxidoreductase (EC 2.3.1.86), encoded by gnl_DSMZ_unitig_0_quiver_consensus_1211454_1209952 or gnl_DSMZ_unitig_0_quiver_consensus_1603439_1601883 or gnl_DSMZ_unitig_0_quiver_consensus_230616_232151 or gnl_DSMZ_unitig_0_quiver_consensus_2468407_2469864 or gnl_DSMZ_unitig_0_quiver_consensus_3286444_3284924 or gnl_DSMZ_unitig_0_quiver_consensus_3290006_3288423 or gnl_DSMZ_unitig_0_quiver_consensus_511825_511067 or gnl_DSMZ_unitig_0_quiver_consensus_516676_518130 or gnl_DSMZ_unitig_0_quiver_consensus_912853_911351. KEGG R04536; MetaNetX MNXR94953.
- R-3-hydroxypalmitoyl-acyl-carrierprotein- <=> H2O + (2E)-Hexadecenoyl-[acp] in the cytosol. (3R)-3-Hydroxypalmitoyl-[acyl-carrier-protein] hydro-lyase (EC 2.3.1.86), encoded by gnl_DSMZ_unitig_0_quiver_consensus_1211454_1209952 or gnl_DSMZ_unitig_0_quiver_consensus_1603439_1601883 or gnl_DSMZ_unitig_0_quiver_consensus_230616_232151 or gnl_DSMZ_unitig_0_quiver_consensus_2468407_2469864 or gnl_DSMZ_unitig_0_quiver_consensus_3286444_3284924 or gnl_DSMZ_unitig_0_quiver_consensus_3290006_3288423 or gnl_DSMZ_unitig_0_quiver_consensus_516676_518130 or gnl_DSMZ_unitig_0_quiver_consensus_912853_911351. KEGG R04544; MetaNetX MNXR94881.
- H+ + NADH + (2E)-Hexadecenoyl-[acp] => NAD + hexadecanoyl-acp in the cytosol. Hexadecanoyl-[acyl-carrier protein]:malonyl-CoA C-acyltransferase(decarboxylating, oxoacyl- and enoyl-reducing) (EC 2.3.1.86), encoded by gnl_DSMZ_unitig_0_quiver_consensus_1211454_1209952 or gnl_DSMZ_unitig_0_quiver_consensus_1603439_1601883 or gnl_DSMZ_unitig_0_quiver_consensus_1694749_1694015 or gnl_DSMZ_unitig_0_quiver_consensus_230616_232151 or gnl_DSMZ_unitig_0_quiver_consensus_2468407_2469864 or gnl_DSMZ_unitig_0_quiver_consensus_3286444_3284924 or gnl_DSMZ_unitig_0_quiver_consensus_3290006_3288423 or gnl_DSMZ_unitig_0_quiver_consensus_516676_518130 or gnl_DSMZ_unitig_0_quiver_consensus_912853_911351. KEGG R04969; MetaNetX MNXR109258.
- H+ + NADH + (2E)-Hexadecenoyl-[acp] => NAD + Palmitoyl-ACP in the cytosol. trans hexadecenoyl-[acp] reductase (EC 1.3.1.9), encoded by gnl_DSMZ_unitig_0_quiver_consensus_1694749_1694015.
- H+ + Malonyl-acyl-carrierprotein- + Palmitoyl-ACP => CO2 + ACP + 3-Oxooctadecanoyl-[acyl-carrier protein] in the cytosol. 3-oxoacyl-[acyl-carrier-protein] synthase (n-C18:0) (EC 2.3.1.179, 2.3.1.41), encoded by gnl_DSMZ_unitig_0_quiver_consensus_1952090_1953304.
- H+ + NADPH + 3-Oxooctadecanoyl-[acyl-carrier protein] <=> NADP + R-3-Hydroxyoctadecanoyl-acyl-carrierprotein- in the cytosol. 3-oxoacyl-[acyl-carrier-protein] reductase (n-C18:0) (EC 1.1.1.100), encoded by gnl_DSMZ_unitig_0_quiver_consensus_511825_511067.
- R-3-Hydroxyoctadecanoyl-acyl-carrierprotein- => H2O + trans-octadec-2-enoyl-[acyl-carrier protein] in the cytosol. 3-hydroxyacyl-[acyl-carrier-protein] dehydratase (n-C18:0) (EC 4.2.1.59, 4.2.1.58, 4.2.1.60, 4.2.1.61), no gene assigned. KEGG R07764; MetaNetX MNXR94883.
- (R)-3-Hydroxyoctanoyl-[acyl-carrier protein] => H2O + (2E)-Octenoyl-[acp] in the cytosol. (3R)-3-Hydroxybutanoyl-[acyl-carrier-protein] hydro-lyase (EC 2.3.1.86), encoded by gnl_DSMZ_unitig_0_quiver_consensus_1211454_1209952 or gnl_DSMZ_unitig_0_quiver_consensus_1603439_1601883 or gnl_DSMZ_unitig_0_quiver_consensus_230616_232151 or gnl_DSMZ_unitig_0_quiver_consensus_2468407_2469864 or gnl_DSMZ_unitig_0_quiver_consensus_3286444_3284924 or gnl_DSMZ_unitig_0_quiver_consensus_3290006_3288423 or gnl_DSMZ_unitig_0_quiver_consensus_516676_518130 or gnl_DSMZ_unitig_0_quiver_consensus_912853_911351. KEGG R04537; MetaNetX MNXR94888.
- H+ + NADH + (2E)-Octenoyl-[acp] => NAD + Octanoyl-ACP in the cytosol. Octanoyl-[acyl-carrier protein]:malonyl-CoA C-acyltransferase(decarboxylating, oxoacyl- and enoyl-reducing) (EC 2.3.1.86), encoded by gnl_DSMZ_unitig_0_quiver_consensus_1211454_1209952 or gnl_DSMZ_unitig_0_quiver_consensus_1603439_1601883 or gnl_DSMZ_unitig_0_quiver_consensus_1694749_1694015 or gnl_DSMZ_unitig_0_quiver_consensus_230616_232151 or gnl_DSMZ_unitig_0_quiver_consensus_2468407_2469864 or gnl_DSMZ_unitig_0_quiver_consensus_3286444_3284924 or gnl_DSMZ_unitig_0_quiver_consensus_3290006_3288423 or gnl_DSMZ_unitig_0_quiver_consensus_516676_518130 or gnl_DSMZ_unitig_0_quiver_consensus_912853_911351. KEGG R04958; MetaNetX MNXR109249.
- H+ + Octanoyl-ACP + Malonyl-acyl-carrierprotein- => CO2 + 3-oxodecanoyl-acp + ACP in the cytosol. Octanoyl-[acyl-carrier protein]:malonyl-[acyl-carrier-protein] C-acyltransferase (decarboxylating) (EC 2.3.1.86), encoded by gnl_DSMZ_unitig_0_quiver_consensus_1211454_1209952 or gnl_DSMZ_unitig_0_quiver_consensus_1603439_1601883 or gnl_DSMZ_unitig_0_quiver_consensus_1950703_1951665 or gnl_DSMZ_unitig_0_quiver_consensus_1952090_1953304 or gnl_DSMZ_unitig_0_quiver_consensus_230616_232151 or gnl_DSMZ_unitig_0_quiver_consensus_2468407_2469864 or gnl_DSMZ_unitig_0_quiver_consensus_3286444_3284924 or gnl_DSMZ_unitig_0_quiver_consensus_3290006_3288423 or gnl_DSMZ_unitig_0_quiver_consensus_516676_518130 or gnl_DSMZ_unitig_0_quiver_consensus_912853_911351. KEGG R04960; MetaNetX MNXR109251.
- H+ + NADPH + 3-oxodecanoyl-acp => NADP + (R)-3-Hydroxydecanoyl-[acyl-carrier protein] in the cytosol. (3R)-3-Hydroxydecanoyl-[acyl-carrier-protein]:NADP+ oxidoreductase (EC 2.3.1.86), encoded by gnl_DSMZ_unitig_0_quiver_consensus_1211454_1209952 or gnl_DSMZ_unitig_0_quiver_consensus_1603439_1601883 or gnl_DSMZ_unitig_0_quiver_consensus_230616_232151 or gnl_DSMZ_unitig_0_quiver_consensus_2468407_2469864 or gnl_DSMZ_unitig_0_quiver_consensus_3286444_3284924 or gnl_DSMZ_unitig_0_quiver_consensus_3290006_3288423 or gnl_DSMZ_unitig_0_quiver_consensus_511825_511067 or gnl_DSMZ_unitig_0_quiver_consensus_516676_518130 or gnl_DSMZ_unitig_0_quiver_consensus_912853_911351. KEGG R04534; MetaNetX MNXR94941.
- (R)-3-Hydroxydecanoyl-[acyl-carrier protein] <=> H2O + (2E)-Decenoyl-[acp] in the cytosol. (3R)-3-Hydroxybutanoyl-[acyl-carrier-protein] hydro-lyase (EC 2.3.1.86), encoded by gnl_DSMZ_unitig_0_quiver_consensus_1211454_1209952 or gnl_DSMZ_unitig_0_quiver_consensus_1603439_1601883 or gnl_DSMZ_unitig_0_quiver_consensus_230616_232151 or gnl_DSMZ_unitig_0_quiver_consensus_2468407_2469864 or gnl_DSMZ_unitig_0_quiver_consensus_3286444_3284924 or gnl_DSMZ_unitig_0_quiver_consensus_3290006_3288423 or gnl_DSMZ_unitig_0_quiver_consensus_516676_518130 or gnl_DSMZ_unitig_0_quiver_consensus_912853_911351. KEGG R04535; MetaNetX MNXR94876.
- H+ + NADH + (2E)-Decenoyl-[acp] => NAD + Decanoyl-ACP in the cytosol. Decanoyl-[acyl-carrier protein]:malonyl-CoA C-acyltransferase(decarboxylating, oxoacyl- and enoyl-reducing) (EC 2.3.1.86), encoded by gnl_DSMZ_unitig_0_quiver_consensus_1211454_1209952 or gnl_DSMZ_unitig_0_quiver_consensus_1603439_1601883 or gnl_DSMZ_unitig_0_quiver_consensus_1694749_1694015 or gnl_DSMZ_unitig_0_quiver_consensus_230616_232151 or gnl_DSMZ_unitig_0_quiver_consensus_2468407_2469864 or gnl_DSMZ_unitig_0_quiver_consensus_3286444_3284924 or gnl_DSMZ_unitig_0_quiver_consensus_3290006_3288423 or gnl_DSMZ_unitig_0_quiver_consensus_516676_518130 or gnl_DSMZ_unitig_0_quiver_consensus_912853_911351. KEGG R04961; MetaNetX MNXR109252.
- H+ + Decanoyl-ACP + Malonyl-acyl-carrierprotein- => CO2 + 3-oxododecanoyl-acp + ACP in the cytosol. Decanoyl-[acyl-carrier protein]:malonyl-[acyl-carrier-protein] C-acyltransferase (decarboxylating) (EC 2.3.1.86), encoded by gnl_DSMZ_unitig_0_quiver_consensus_1211454_1209952 or gnl_DSMZ_unitig_0_quiver_consensus_1603439_1601883 or gnl_DSMZ_unitig_0_quiver_consensus_1950703_1951665 or gnl_DSMZ_unitig_0_quiver_consensus_1952090_1953304 or gnl_DSMZ_unitig_0_quiver_consensus_230616_232151 or gnl_DSMZ_unitig_0_quiver_consensus_2468407_2469864 or gnl_DSMZ_unitig_0_quiver_consensus_3286444_3284924 or gnl_DSMZ_unitig_0_quiver_consensus_3290006_3288423 or gnl_DSMZ_unitig_0_quiver_consensus_516676_518130 or gnl_DSMZ_unitig_0_quiver_consensus_912853_911351. KEGG R04963; MetaNetX MNXR109254.
- NADP + D-3-Hydroxydodecanoyl-[acp] <=> H+ + NADPH + 3-oxododecanoyl-acp in the cytosol. (3R)-3-Hydroxydodecanoyl-[acyl-carrier-protein]:NADP+ oxidoreductase (EC 2.3.1.86), encoded by gnl_DSMZ_unitig_0_quiver_consensus_1211454_1209952 or gnl_DSMZ_unitig_0_quiver_consensus_1603439_1601883 or gnl_DSMZ_unitig_0_quiver_consensus_230616_232151 or gnl_DSMZ_unitig_0_quiver_consensus_2468407_2469864 or gnl_DSMZ_unitig_0_quiver_consensus_3286444_3284924 or gnl_DSMZ_unitig_0_quiver_consensus_3290006_3288423 or gnl_DSMZ_unitig_0_quiver_consensus_511825_511067 or gnl_DSMZ_unitig_0_quiver_consensus_516676_518130 or gnl_DSMZ_unitig_0_quiver_consensus_912853_911351. KEGG R04964; MetaNetX MNXR94942.
- H2O + Decanoyl-ACP => H+ + ACP + Decanoate in the cytosol. fatty-acyl-ACP hydrolase (EC 3.1.2.14), no gene assigned. KEGG R08158; MetaNetX MNXR111735.
- ATP + CoA + Decanoate => PPi + H+ + AMP + Decanoyl-CoA in the cytosol. fatty-acid--CoA ligase (decanoate), peroxisomal (EC 6.2.1.2, 6.2.1.3), encoded by gnl_DSMZ_unitig_0_quiver_consensus_1211454_1209952 or gnl_DSMZ_unitig_0_quiver_consensus_3286483_3284906 or gnl_DSMZ_unitig_0_quiver_consensus_3289985_3288405 or gnl_DSMZ_unitig_0_quiver_consensus_516706_518142 or gnl_DSMZ_unitig_0_quiver_consensus_912892_911357. MetaNetX MNXR118203.
- H2O + Octanoyl-ACP => H+ + ACP + octanoate in the cytosol. fatty-acyl-ACP hydrolase (EC 3.1.2.14), no gene assigned. KEGG R08157; MetaNetX MNXR111734.
- ATP + CoA + octanoate => PPi + H+ + AMP + Octanoyl-CoA in the cytosol. octanoyl-CoA ligase (EC 6.2.1.2, 6.2.1.3), encoded by gnl_DSMZ_unitig_0_quiver_consensus_1211454_1209952 or gnl_DSMZ_unitig_0_quiver_consensus_3286483_3284906 or gnl_DSMZ_unitig_0_quiver_consensus_3289985_3288405 or gnl_DSMZ_unitig_0_quiver_consensus_516706_518142 or gnl_DSMZ_unitig_0_quiver_consensus_912892_911357. MetaNetX MNXR99205.
- HMA <=> H2O + (2E)-Tetradecenoyl-[acp] in the cytosol. (3R)-3-Hydroxypalmitoyl-[acyl-carrier-protein] hydro-lyase (EC 2.3.1.86), encoded by gnl_DSMZ_unitig_0_quiver_consensus_1211454_1209952 or gnl_DSMZ_unitig_0_quiver_consensus_1603439_1601883 or gnl_DSMZ_unitig_0_quiver_consensus_230616_232151 or gnl_DSMZ_unitig_0_quiver_consensus_2468407_2469864 or gnl_DSMZ_unitig_0_quiver_consensus_3286444_3284924 or gnl_DSMZ_unitig_0_quiver_consensus_3290006_3288423 or gnl_DSMZ_unitig_0_quiver_consensus_516676_518130 or gnl_DSMZ_unitig_0_quiver_consensus_912853_911351. KEGG R04568; MetaNetX MNXR94879.